CoA catabolism in Homo sapiens
Subsystem of 121114_Recon2betaRecon (opencobra/cobratoolbox), a genome-scale metabolic model of Homo sapiens. It holds 6 reactions and 10 genes.

reaction | equation | compartment | EC | gene rule | PMID
LAPCOAl: lysosomal acid phosphorylase (CoA) | H2O + coenzyme A(4-) -> phosphate + 3'-dephospho-CoA(2-) | lysosome | 3.1.3.2 | ACP2 | 11923312, 11994049
PAN4PP: phosphatase (pan4p) | H2O + Pantetheine 4'-phosphate -> phosphate + pantetheine | cytosol | 3.1.3.- | - | 11923312
PNTEH: Hydrolase Class ( RXN R02973) | H2O + pantetheine -> cysteaminium + (R)-Pantothenate | cytosol | 3.5.1.92 | (VNN1) and (VNN2) and (VNN3P) or (VNN1) and (VNN2) and (VNN3P) or (VNN1) and (VNN2) and (VNN3P) or (VNN1) and (VNN3P) and (VNN2) or (VNN2) and (VNN1) and (VNN3P) or (VNN1) and (VNN3P) and (VNN2) | 10567687, 11491533
r0679: ATP:pantothenate 4-phosphotransferase Pantothenate and CoA biosynthesis EC:2.7.1.33 | ATP(4-) + N-[(R)-pantothenoyl]-L-cysteinate <-> ADP + H+ + N-((R)-4-Phosphopantothenoyl)-L-cysteine | cytosol | 2.7.1.33 | (ACAA1) or (ACAA2) or (HADHB) or (MYO5B) | 10625688, 13630913, 15105273, 15659606, 16040613
r0680: ATP:pantothenate 4-phosphotransferase Pantothenate and CoA biosynthesis EC:2.7.1.33 | ATP(4-) + N-[(R)-pantothenoyl]-L-cysteinate <-> H+ + ADP + N-[(R)-4-phosphonatopantothenoyl]-L-cysteinate(3-) | mitochondrion | 2.7.1.33 | (AI373818.1) or (CROT) | 10625688, 13630913, 15105273, 15659606, 16040613
LAPCOAe: Lysosomal Acid Phosphorylase (CoA) | H2O + CoA -> phosphate + Dephospho-CoA | extracellular space | - | - | -